Path2Models BMID000000140453: Lysine degradation
Organism: Methanosarcina mazei (strain ATCC BAA-159 / DSM 3647 / Goe1 / Go1 / JCM 11833 / OCM 88)
4 reactions and 5 genes.
The model assigns no subsystems; reactions are grouped by the KEGG pathway of their KEGG reaction, so a group may be only a fragment of its pathway. Arrows are two-way because the pipeline did not curate directions.

reaction | equation | compartment | EC | gene rule | PMID
MNXR341_i: Acetyl-CoA:acetyl-CoA C-acetyltransferase | CoA + acetoacetyl-CoA(4-) ⇌ 2 acetyl-CoA(4-) | intracellular | 2.3.1.16, 2.3.1.9 | MM_RS04545 [MM_0870] | -
MNXR59624_i: R04313 | 2 H2O + Protein N6,N6,N6-trimethyl-L-lysine ⇌ N(6),N(6),N(6)-trimethyl-L-lysine + 2 protein polypeptide chain | intracellular | 3.4.-.- | MM_RS16675 [MM_3207] | -
MNXR3345_i: L-Lysine 2,3-aminomutase | L-lysinium(1+) ⇌ (3S)-3,6-diammoniohexanoate | intracellular | 5.4.3.2 | kamA [MM_0934] or MetaCyc_GCK2_958_MONOMER | -
MNXR6959_i: 4-Trimethylammoniobutanal:NAD+ 1-oxidoreductase | H2O + NAD(+) + 4-trimethylammoniobutanal ⇌ 2 H(+) + NADH(2-) + 4-(trimethylammonio)butanoate | intracellular | 1.2.1.3, 1.2.1.47 | MM_RS00260 [MM_0048] | -

Genes: MM_RS04545, MM_RS16675, kamA, MetaCyc_GCK2_958_MONOMER, MM_RS00260